Tryptophan metabolism in Limosilactobacillus fermentum
Subsystem of Lactobacillus fermentum strain MTCC 25067 (Tjmoutinho/Lactobacillus), a genome-scale metabolic model of Limosilactobacillus fermentum. It holds 3 reactions and 2 genes.
The model file names no subsystems; reactions are grouped by the subsystem or pathway that their identifiers have in BiGG, VMH, KEGG or MetaCyc, so a group may be only a fragment of its pathway.

1. rxn03366, EC 1.2.1.-
   H2O + NADP + 5-(2'-Formylethyl)-4,6-dihydroxypicolinate ⇌ NADPH + 2 H+ + 5-(2'-Carboxyethyl)-4,6-dihydroxypicolinate  (cytosol)
   Genes: 1613_._155_._peg_._894

2. rxn03365, EC 1.2.1.-
   H2O + NAD + 5-(2'-Formylethyl)-4,6-dihydroxypicolinate ⇌ NADH + 2 H+ + 5-(2'-Carboxyethyl)-4,6-dihydroxypicolinate  (cytosol)
   Genes: 1613_._155_._peg_._894

3. Indole-3-acetamide amidohydrolase, EC 3.5.1.4
   H2O + Indole-3-acetamide → NH3 + Indoleacetate  (cytosol)
   Genes: 1613_._155_._peg_._380